One subsystem of 87541.3 (emmamglass/bacterialvaginosis_interactions), a genome-scale metabolic model of Aerococcus christensenii: 8 reactions and 10 genes.
The model file names no subsystems; reactions are grouped by the subsystem or pathway that their identifiers have in BiGG, VMH, KEGG or MetaCyc, so a group may be only a fragment of its pathway.
Identifiers like lec:LGMK_02530 are KEGG genes, often of other species, which seem to stand in for this genome's matching genes.

1. ASNN, EC 3.5.1.1, 3.5.1.38
   L-Asparagine + H2O -> L-Aspartate + NH3  (cytosol)
   Genes: lec:LGMK_02530

2. ARGSS, EC 6.3.4.5
   ATP + L-Aspartate + Citrulline -> PPi + AMP + 2 H+ + L-Argininosuccinate  (cytosol)
   Genes: acg:AWM71_03330

3. 2-(Nomega-L-arginino)succinate arginine-lyase (fumarate-forming), EC 4.3.2.1
   L-Argininosuccinate <-> L-Arginine + Fumarate  (cytosol)
   Genes: acg:AWM71_03970

4. L-Asparagine:2-oxo-acid aminotransferase, EC 2.6.1.14
   2-Oxo acid + L-Asparagine <-> 2-Oxosuccinamate + L-Amino acid  (cytosol)
   Genes: sang:SAIN_1004

5. Glucosamine--Fructose-6-Phosphate Aminotransferase (Isomerizing), EC 2.6.1.16
   L-Glutamine + D-fructose-6-phosphate <-> D-Glucosamine phosphate + L-Glutamate  (cytosol)
   Genes: acg:AWM71_05150

6. Glutamate Dehydrogenase 2, EC 1.4.1.3, 1.4.1.4
   H2O + NADP + L-Glutamate <-> NADPH + NH3 + 2-Oxoglutarate + H+  (cytosol)
   Genes: acg:AWM71_07585

7. Glutamate-Ammonia Ligase, EC 6.3.1.2
   ATP + NH3 + L-Glutamate -> ADP + Phosphate + L-Glutamine + H+  (cytosol)
   Genes: acg:AWM71_02135

8. GLUN, EC 3.5.1.2, 3.5.1.38, 6.3.5.4
   H2O + L-Glutamine -> NH3 + L-Glutamate  (cytosol)
   Genes: acg:AWM71_03455 or acg:AWM71_03450 or haxi:HAALTHF_04080n

Genes: lec:LGMK_02530, acg:AWM71_05150, sang:SAIN_1004, acg:AWM71_03455, acg:AWM71_03450, haxi:HAALTHF_04080n, acg:AWM71_03970, acg:AWM71_07585, acg:AWM71_03330, acg:AWM71_02135

Subsystem: Alanine, aspartate and glutamate metabolism